putrescine degradation I in an organism or community that the file does not name
Subsystem of Mada85 (Talon-Jost/SynCom), a genome-scale metabolic model of an organism or community that the file does not name. It holds 5 reactions and 7 genes.

reaction | equation | compartment | EC | gene rule | PMID
3-aminopropanal:NAD+ oxidoreductase | 2 H+ + NADH + beta-Alanine <=> H2O + NAD + 3-Aminopropanal | cytosol | 1.2.1.19, 1.5.1.35 | gnl_DSMZ_unitig_0_quiver_consensus_1029175_1030575 or gnl_DSMZ_unitig_0_quiver_consensus_1041506_1042924 or gnl_DSMZ_unitig_0_quiver_consensus_1611197_1609722 or gnl_DSMZ_unitig_0_quiver_consensus_2522847_2521372 or gnl_DSMZ_unitig_0_quiver_consensus_2972428_2973930 or gnl_DSMZ_unitig_0_quiver_consensus_3159363_3157924 | -
putrescine:2-oxoglutarate aminotransferase | 2-Oxoglutarate + Putrescine => L-Glutamate + 4-Aminobutanal | cytosol | 2.6.1.82 | gnl_DSMZ_unitig_0_quiver_consensus_1896369_1895233 | -
4-aminobutanal:NAD+ 1-oxidoreductase | H2O + NAD + 4-Aminobutanal => 2 H+ + NADH + GABA | cytosol | 1.2.1.19, 1.5.1.35 | gnl_DSMZ_unitig_0_quiver_consensus_1029175_1030575 or gnl_DSMZ_unitig_0_quiver_consensus_1041506_1042924 or gnl_DSMZ_unitig_0_quiver_consensus_1611197_1609722 or gnl_DSMZ_unitig_0_quiver_consensus_2972428_2973930 or gnl_DSMZ_unitig_0_quiver_consensus_3159363_3157924 | -
rxn05118 | 4-Aminobutanal <=> H2O + 1-Pyrroline | cytosol | 2.6.1.82 | gnl_DSMZ_unitig_0_quiver_consensus_1896369_1895233 | -
1-pyrroline dehydrogenase | 2 H2O + NAD + 1-Pyrroline => 2 H+ + NADH + GABA | cytosol | 1.2.1.19, 1.5.1.35 | gnl_DSMZ_unitig_0_quiver_consensus_1029175_1030575 or gnl_DSMZ_unitig_0_quiver_consensus_1611197_1609722 or gnl_DSMZ_unitig_0_quiver_consensus_2972428_2973930 or gnl_DSMZ_unitig_0_quiver_consensus_3159363_3157924 | -